One subsystem of bin_010 (David-Lee86/min-com-choc), a genome-scale metabolic model of an organism or community that the file does not name: 4 reactions and 7 genes.

- a 5,10-methylenetetrahydrofolate + 3-methyl-2-oxobutanoate + H2O => 2-dehydropantoate + a tetrahydrofolate in the cytosol. 5,10-Methylenetetrahydrofolate:3-methyl-2-oxobutanoate, encoded by (bin_010_contig24_2858_3178_+) or (bin_010_contig24_2362_2742_+).
- 2-dehydropantoate + NADPH + H+ => (R)-pantoate + NADP+ in the cytosol. (R)-Pantoate:NADP+ 2-oxidoreductase, encoded by (bin_010_contig21_53312_53890_+) or (bin_010_contig21_53937_54239_+).
- β-alanine + (R)-pantoate + ATP => H+ + (R)-pantothenate + diphosphate + AMP in the cytosol. (R)-Pantoate:beta-alanine ligase (AMP-forming), encoded by bin_010_contig9_32685_33524_+.
- (R)-pantothenate + ATP => H+ + (R)-4'-phosphopantothenate + ADP in the cytosol. ATP:pantothenate 4'-phosphotransferase, encoded by (bin_010_contig34_145472_146074_+) or (bin_010_contig34_146119_146250_+).

Genes: bin_010_contig21_53312_53890_+, bin_010_contig21_53937_54239_+, bin_010_contig34_145472_146074_+, bin_010_contig34_146119_146250_+, bin_010_contig9_32685_33524_+, bin_010_contig24_2858_3178_+, bin_010_contig24_2362_2742_+

Subsystem: phosphopantothenate biosynthesis I